Pathway: Biosynthesis of amino acids - Colius striatus (speckled mousebird)
KEGG pathway csti01230
Organism: Colius striatus (speckled mousebird) (Eukaryotes > Animals > Birds > other Telluraves)
Derived from the reference map by orthology, which does not show that the pathway is active here.
Class: Pathway map

Glycolysis, core module involving three-carbon compounds (module M00002, complete in this genome)
1) Glycerone phosphate <=> D-Glyceraldehyde 3-phosphate. D-Glyceraldehyde 3-phosphate <=> Glycerone phosphate (R01015, EC 5.3.1.1). Catalysed by triosephosphate isomerase (TIM): TPI1 (104556475).
2) D-Glyceraldehyde 3-phosphate <=> 3-Phospho-D-glyceroyl phosphate. D-Glyceraldehyde 3-phosphate + Orthophosphate + NAD+ <=> 3-Phospho-D-glyceroyl phosphate + NADH + H+ (R01061, EC 1.2.1.12). Catalysed by glyceraldehyde 3-phosphate dehydrogenase (phosphorylating): GAPDH (104563645).
3) 3-Phospho-D-glyceroyl phosphate <=> 3-Phospho-D-glycerate. ATP + 3-Phospho-D-glycerate <=> ADP + 3-Phospho-D-glyceroyl phosphate (R01512, EC 2.7.2.3). Catalysed by phosphoglycerate kinase: PGK1 (104550891).
4) 3-Phospho-D-glycerate <=> 2-Phospho-D-glycerate. 2-Phospho-D-glycerate <=> 3-Phospho-D-glycerate (R01518, EC 5.4.2.11). Catalysed by 2,3-bisphosphoglycerate-dependent phosphoglycerate mutase: PGAM1 (104557532).
5) 2-Phospho-D-glycerate <=> Phosphoenolpyruvate. 2-Phospho-D-glycerate <=> Phosphoenolpyruvate + H2O (R00658, EC 4.2.1.11). Catalysed by enolase 1/2/3: ENO2 (104550644), ENO1 (104551154); enolase 4: ENO4 (104556555).
6) Phosphoenolpyruvate => Pyruvate. ATP + Pyruvate <=> ADP + Phosphoenolpyruvate (R00200, EC 2.7.1.40). Catalysed by pyruvate kinase: PKM (104551468).

Pentose phosphate pathway, non-oxidative phase, fructose-6P => ribose-5P (module M00007, complete in this genome)
1) D-Fructose 6-phosphate + D-Glyceraldehyde 3-phosphate <=> D-Erythrose 4-phosphate + D-Xylulose 5-phosphate (R01067, EC 2.2.1.1). Catalysed by transketolase: TKT (104556581).
2) D-Erythrose 4-phosphate + D-Fructose 6-phosphate <=> Sedoheptulose 7-phosphate + D-Glyceraldehyde 3-phosphate. Sedoheptulose 7-phosphate + D-Glyceraldehyde 3-phosphate <=> D-Erythrose 4-phosphate + D-Fructose 6-phosphate (R08575, EC 2.2.1.2). Catalysed by transaldolase: TALDO1 (104551218).
3) Sedoheptulose 7-phosphate + D-Glyceraldehyde 3-phosphate <=> D-Ribose 5-phosphate + D-Xylulose 5-phosphate (R01641, EC 2.2.1.1). Catalysed by transketolase: TKT.
4) D-Xylulose 5-phosphate <=> D-Ribulose 5-phosphate. D-Ribulose 5-phosphate <=> D-Xylulose 5-phosphate (R01529, EC 5.1.3.1). Catalysed by ribulose-phosphate 3-epimerase: RPE (104551774).
5) D-Ribulose 5-phosphate <=> D-Ribose 5-phosphate. D-Ribose 5-phosphate <=> D-Ribulose 5-phosphate (R01056, EC 5.3.1.6). Catalysed by ribose 5-phosphate isomerase A: RPIA (104550988).

Proline biosynthesis, glutamate => proline (module M00015, complete in this genome)
1) L-Glutamate => L-Glutamyl 5-phosphate. ATP + L-Glutamate <=> ADP + L-Glutamyl 5-phosphate (R00239, EC 2.7.2.11). Catalysed by delta-1-pyrroline-5-carboxylate synthetase: ALDH18A1 (104554495).
2) L-Glutamyl 5-phosphate => L-Glutamate 5-semialdehyde. L-Glutamate 5-semialdehyde + Orthophosphate + NADP+ <=> L-Glutamyl 5-phosphate + NADPH + H+ (R03313, EC 1.2.1.41). Catalysed by delta-1-pyrroline-5-carboxylate synthetase: ALDH18A1.
3) L-Glutamate 5-semialdehyde => (S)-1-Pyrroline-5-carboxylate. L-Glutamate 5-semialdehyde <=> (S)-1-Pyrroline-5-carboxylate + H2O (R03314). Non-enzymatic.
4) (S)-1-Pyrroline-5-carboxylate => L-Proline. L-Proline + NADP+ <=> (S)-1-Pyrroline-5-carboxylate + NADPH + H+ (R01251, EC 1.5.1.2). Catalysed by pyrroline-5-carboxylate reductase: PYCR1 (104551113), PYCR3 (104555012).

Cysteine biosynthesis, homocysteine + serine => cysteine (module M00338, complete in this genome)
1) L-Serine + L-Homocysteine => L-Cystathionine. L-Serine + L-Homocysteine <=> L-Cystathionine + H2O (R01290, EC 4.2.1.22). Catalysed by cystathionine beta-synthase: 104563916, 104563917.
2) L-Cystathionine => L-Cysteine. L-Cystathionine + H2O <=> L-Cysteine + Ammonia + 2-Oxobutanoate (R01001, EC 4.4.1.1). Catalysed by cystathionine gamma-lyase: CTH (104553196).

Citrate cycle, first carbon oxidation, oxaloacetate => 2-oxoglutarate (module M00010, partly present)
1) Oxaloacetate + Acetyl-CoA => Citrate. Reaction R00351. No gene is listed for this step.
2) Citrate => Isocitrate. Citrate <=> cis-Aconitate + H2O (R01325, EC 4.2.1.3). Catalysed by aconitate hydratase: ACO1 (104550094), ACO2 (104550208). Then: Isocitrate <=> cis-Aconitate + H2O (R01900, EC 4.2.1.3). Catalysed by aconitate hydratase: ACO1, ACO2. Alternatively: Citrate <=> Isocitrate (R01324, EC 4.2.1.3). Catalysed by aconitate hydratase: ACO1, ACO2.
3) Isocitrate => 2-Oxoglutarate. Isocitrate + NADP+ <=> Oxalosuccinate + NADPH + H+ (R01899, EC 1.1.1.42). Catalysed by isocitrate dehydrogenase: IDH1 (104558262). Then: Oxalosuccinate <=> 2-Oxoglutarate + CO2 (R00268, EC 1.1.1.42). Catalysed by isocitrate dehydrogenase: IDH1. Alternatively: Isocitrate + NADP+ <=> 2-Oxoglutarate + CO2 + NADPH + H+ (R00267, EC 1.1.1.42). Catalysed by isocitrate dehydrogenase: IDH1. Alternatively: Isocitrate + NAD+ <=> 2-Oxoglutarate + CO2 + NADH + H+ (R00709, EC 1.1.1.41). Catalysed by isocitrate dehydrogenase (NAD+): IDH3A (104550984), 104560944.

Serine biosynthesis, glycerate-3P => serine (module M00020, partly present)
1) 3-Phospho-D-glycerate <=> 3-Phosphonooxypyruvate. Reaction R01513. No gene is listed for this step.
2) 3-Phosphonooxypyruvate <=> O-Phospho-L-serine. O-Phospho-L-serine + 2-Oxoglutarate <=> 3-Phosphonooxypyruvate + L-Glutamate (R04173, EC 2.6.1.52). Catalysed by phosphoserine aminotransferase: PSAT1 (104556648).
3) O-Phospho-L-serine => L-Serine. O-Phospho-L-serine + H2O <=> L-Serine + Orthophosphate (R00582, EC 3.1.3.3). Catalysed by phosphoserine phosphatase: PSPH (104552080).

Further reactions
3-Methyl-2-oxobutanoic acid <=> L-Valine. L-Valine + 2-Oxoglutarate <=> 3-Methyl-2-oxobutanoic acid + L-Glutamate (R01214, EC 2.6.1.42). Catalysed by branched-chain amino acid aminotransferase: BCAT1 (104561034).
(S)-3-Methyl-2-oxopentanoic acid <=> L-Isoleucine. L-Isoleucine + 2-Oxoglutarate <=> (S)-3-Methyl-2-oxopentanoic acid + L-Glutamate (R02199, EC 2.6.1.42). Catalysed by branched-chain amino acid aminotransferase: BCAT1.
L-Citrulline + L-Aspartate => N-(L-Arginino)succinate. ATP + L-Citrulline + L-Aspartate <=> AMP + Diphosphate + N-(L-Arginino)succinate (R01954, EC 6.3.4.5). Catalysed by argininosuccinate synthase: 104552790.
L-Methionine => S-Adenosyl-L-methionine. Orthophosphate + Diphosphate + S-Adenosyl-L-methionine <=> ATP + L-Methionine + H2O (R00177, EC 2.5.1.6). Catalysed by S-adenosylmethionine synthetase: 104551248, MAT2B (104551723), MAT1A (104562938).
N-Acetylornithine => L-Ornithine. N-Acetylornithine + H2O <=> Acetate + L-Ornithine (R00669, EC 3.5.1.14). Catalysed by aminoacylase: ACY1 (104554008).
L-Arginine => L-Ornithine + Urea. L-Arginine + H2O <=> L-Ornithine + Urea (R00551, EC 3.5.3.1). Catalysed by arginase: ARG2 (104561998).
D-Fructose 6-phosphate <=> D-Fructose 1,6-bisphosphate. ATP + D-Fructose 6-phosphate <=> ADP + D-Fructose 1,6-bisphosphate (R00756, EC 2.7.1.11). Catalysed by 6-phosphofructokinase 1: PFKP (104559839).
D-Fructose 1,6-bisphosphate <=> D-Glyceraldehyde 3-phosphate. D-Fructose 1,6-bisphosphate <=> Glycerone phosphate + D-Glyceraldehyde 3-phosphate (R01068, EC 4.1.2.13). Catalysed by fructose-bisphosphate aldolase, class I: ALDOC (104550324), ALDOB (104555793).
Phenylpyruvate => L-Phenylalanine. L-Phenylalanine + 2-Oxoglutarate <=> Phenylpyruvate + L-Glutamate (R00694, EC 2.6.1.1). Catalysed by aspartate aminotransferase, cytoplasmic: GOT1 (104556194); aspartate aminotransferase, mitochondrial: GOT2 (104554036).
3-(4-Hydroxyphenyl)pyruvate => L-Tyrosine. L-Tyrosine + 2-Oxoglutarate <=> 3-(4-Hydroxyphenyl)pyruvate + L-Glutamate (R00734, EC 2.6.1.1). Catalysed by aspartate aminotransferase, cytoplasmic: GOT1; aspartate aminotransferase, mitochondrial: GOT2.
D-Ribose 5-phosphate => 5-Phospho-alpha-D-ribose 1-diphosphate. ATP + D-Ribose 5-phosphate <=> AMP + 5-Phospho-alpha-D-ribose 1-diphosphate (R01049, EC 2.7.6.1). Catalysed by ribose-phosphate pyrophosphokinase: PRPS1 (104550606), PRPS2 (104557384).
L-Aspartate <=> Oxaloacetate. L-Aspartate + 2-Oxoglutarate <=> Oxaloacetate + L-Glutamate (R00355, EC 2.6.1.1). Catalysed by aspartate aminotransferase, cytoplasmic: GOT1; aspartate aminotransferase, mitochondrial: GOT2.
L-Aspartate => L-Asparagine. ATP + L-Aspartate + L-Glutamine + H2O <=> AMP + Diphosphate + L-Asparagine + L-Glutamate (R00578, EC 6.3.5.4). Catalysed by asparagine synthase (glutamine-hydrolysing): ASNS (104556610).
L-Glutamate => L-Glutamine. ATP + L-Glutamate + Ammonia <=> ADP + Orthophosphate + L-Glutamine (R00253, EC 6.3.1.2). Catalysed by glutamine synthetase: 104549786, GLUL (104558466).
Glycine <=> L-Serine. 5,10-Methylenetetrahydrofolate + Glycine + H2O <=> Tetrahydrofolate + L-Serine (R00945, EC 2.1.2.1). Catalysed by glycine hydroxymethyltransferase: SHMT1 (104549694).
2-Oxoglutarate <=> L-Glutamate. L-Alanine + 2-Oxoglutarate <=> Pyruvate + L-Glutamate (R00258, EC 2.6.1.2). Catalysed by alanine transaminase: GPT2 (104557365).
(S)-1-Pyrroline-5-carboxylate => L-Proline. L-Proline + NAD+ <=> (S)-1-Pyrroline-5-carboxylate + NADH + H+ (R01248, EC 1.5.1.2). Catalysed by pyrroline-5-carboxylate reductase: PYCR1, PYCR3.
L-Phenylalanine => L-Tyrosine. Tetrahydrobiopterin + L-Phenylalanine + Oxygen <=> Dihydrobiopterin + L-Tyrosine + H2O (R01795, EC 1.14.16.1). Catalysed by phenylalanine-4-hydroxylase: PAH (104553486).
L-Leucine <=> 4-Methyl-2-oxopentanoate. L-Leucine + 2-Oxoglutarate <=> 4-Methyl-2-oxopentanoate + L-Glutamate (R01090, EC 2.6.1.42). Catalysed by branched-chain amino acid aminotransferase: BCAT1.

Modules complete in this genome
Cysteine biosynthesis, homocysteine + serine => cysteine (M00338)
Glycolysis, core module involving three-carbon compounds (M00002)
PRPP biosynthesis, ribose-5P => PRPP (M00005)
Pentose phosphate pathway, non-oxidative phase, fructose-6P => ribose-5P (M00007)
Proline biosynthesis, glutamate => proline (M00015)
